Valine, leucine and isoleucine degradation in an organism or community that the file does not name
Subsystem of SRR9221955.asm1 (Gibbons-Lab/2021_microbiome_course_data), a genome-scale metabolic model of an organism or community that the file does not name. It holds 4 reactions and 1 gene.
The model file names no subsystems; reactions are grouped by the subsystem or pathway that their identifiers have in BiGG, VMH, KEGG or MetaCyc, so a group may be only a fragment of its pathway.

- 2-Methylprop-2-enoyl-CoA + H2O → (S)-3-Hydroxyisobutyryl-CoA in the cytosol. 3-hydroxyacyl-CoA dehydratase (3-hydroxyisobutyryl-CoA) (mitochondria) (EC 4.2.1.17), no gene assigned.
- 4-Methyl-2-oxopentanoate + CoA + NAD+ ⇌ CO2 + Isovaleryl-CoA + NADH in the cytosol. 2-oxoisovalerate dehydrogenase (acylating; 4-methyl-2-oxopentaoate) (EC 1.2.1.25), encoded by k79_179_69.
- 3-Methyl-2-oxobutanoate + CoA + NAD+ → CO2 + Isobutyryl-CoA + NADH in the cytosol. 2-oxoisovalerate dehydrogenase (acylating; 3-methyl-2-oxobutanoate) (EC 1.2.1.25), encoded by k79_179_69.
- (S)-3-Methyl-2-oxopentanoate + CoA + NAD+ → 2-Methylbutanoyl-CoA + CO2 + NADH in the cytosol. 2-oxoisovalerate dehydrogenase (acylating; 3-methyl-2-oxopentanoate) (EC 1.2.1.25), encoded by k79_179_69.